One subsystem of Generic genome-scale metabolic model of Homo sapiens (QuantitativeBiology/ai-hackathon-humangem), a genome-scale metabolic model of Homo sapiens: 18 reactions and 10 genes.

reaction | equation | compartment | EC | gene rule | PMID
long-chain-acyl-CoA dehydrogenase (linoleoyl-CoA) | FAD + linoleoyl-CoA <-> FADH2 + trans,cis,cis-2,9,12-octadecatrienoyl-CoA | peroxisome | 1.3.8.8, 1.3.3.6 | ACOX3 or ACOX1 | 10407780, 11356167, 8973539
enoyl-CoA hydratase (trans,cis,cis-2,9,12-octadecatrienoyl-CoA) | H2O + trans,cis,cis-2,9,12-octadecatrienoyl-CoA -> (3S)-3-hydroxylinoleoyl-CoA | peroxisome | 4.2.1.17 | HADHA and EHHADH and ECI1 and ECI2 | 9920399, 10407780, 7923814, 9568246
3-hydroxyacyl-CoA dehydrogenase ((3S)-3-hydroxylinoleoyl-CoA) | (3S)-3-hydroxylinoleoyl-CoA + NAD+ -> 3-oxolinoleoyl-CoA + H+ + NADH | peroxisome | 1.1.1.35, 1.1.1.211 | ACAA1 and EHHADH and HSD17B4 | 7846063
acetyl-CoA C-acyltransferase (3-oxolinoleoyl-CoA) | 3-oxolinoleoyl-CoA + CoA -> acetyl-CoA + cis,cis-palmito-7,10-dienoyl-CoA | peroxisome | 2.3.1.16 | ACAA1 and MYO5B | 10407780, 9920399, 7923814, 9568246
long-chain-acyl-CoA dehydrogenase (cis,cis-palmito-7,10-dienoyl-CoA) | cis,cis-palmito-7,10-dienoyl-CoA + FAD <-> FADH2 + trans,cis,cis-2,7,10-hexadecatrienoyl-CoA | peroxisome | 1.3.8.8, 1.3.3.6 | ACOX3 or ACOX1 | 10407780, 11356167, 8973539
enoyl-CoA hydratase (trans,cis,cis-2,7,10-hexadecatrienoyl-CoA) | H2O + trans,cis,cis-2,7,10-hexadecatrienoyl-CoA -> (3S)-3-hydroxy-cis,cis-palmito-7,10-dienoyl-CoA | peroxisome | 4.2.1.17 | HADHA and EHHADH and ECI1 and ECI2 | 9920399, 9568246, 7923814, 10407780, 7775433, 10407780
3-hydroxyacyl-CoA dehydrogenase | (3S)-3-hydroxy-cis,cis-palmito-7,10-dienoyl-CoA + NAD+ -> 3-oxo-cis,cis-7,10-hexadecadienoyl-CoA + H+ + NADH | peroxisome | 1.1.1.35, 1.1.1.211 | ACAA1 and EHHADH and HSD17B4 | 10407780, 7775433
acetyl-CoA C-acyltransferase (3-oxo-cis,cis-7,10-hexadecadienoyl-CoA) | 3-oxo-cis,cis-7,10-hexadecadienoyl-CoA + CoA -> acetyl-CoA + (5Z,8Z)-tetradecadienoyl-CoA | peroxisome | 2.3.1.16 | ACAA1 and MYO5B | 10407780, 9568246, 7923814, 9920399, 7775433, 10407780
long-chain-acyl-CoA dehydrogenase (cis,cis-myristo-5,8-dienoyl-CoA) | (5Z,8Z)-tetradecadienoyl-CoA + FAD <-> FADH2 + trans-2-cis,cis-5,8-tetradecatrienoyl-CoA | peroxisome | 1.3.8.8, 1.3.3.6 | ACOX3 or ACOX1 | 10407780, 11356167, 8973539
enoyl-CoA hydratase (trans-2-cis,cis-5,8-tetradecatrienoyl-CoA) | H2O + trans-2-cis,cis-5,8-tetradecatrienoyl-CoA -> 3(S)-hydroxy-(5Z,8Z)-tetradecadienoyl-CoA | peroxisome | 4.2.1.17 | HADHA and EHHADH and ECI1 and ECI2 | 9920399, 10407780, 7923814, 9568246
3-hydroxyacyl-CoA dehydrogenase (3(S)-hydroxy-(5Z,8Z)-tetradecadienoyl-CoA) | 3(S)-hydroxy-(5Z,8Z)-tetradecadienoyl-CoA + NAD+ -> 3-oxo-cis,cis-5,8-tetradecadienoyl-CoA + H+ + NADH | peroxisome | 1.1.1.35, 1.1.1.211 | ACAA1 and EHHADH and HSD17B4 | 11451959
acetyl-CoA C-acyltransferase (3-oxo-cis,cis-5,8-tetradecadienoyl-CoA) | 3-oxo-cis,cis-5,8-tetradecadienoyl-CoA + CoA -> acetyl-CoA + cis,cis-3,6-dodecadienoyl-CoA | peroxisome | 2.3.1.16 | ACAA1 or SCP2 | 10407780, 9920399, 7923814, 9568246
cis,cis-3,6-Dodecadienoyl-CoA delta3-cis-delta2-trans-isomerase | cis,cis-3,6-dodecadienoyl-CoA -> trans,cis-lauro-2,6-dienoyl-CoA | peroxisome | 5.3.3.8 | HADHA and EHHADH and ECI1 and ECI2 | 10407780
enoyl-CoA hydratase (trans,cis-lauro-2,6-dienoyl-CoA) | H2O + trans,cis-lauro-2,6-dienoyl-CoA -> (3S)-3-hydroxydodec-cis-6-enoyl-CoA | peroxisome | 4.2.1.17 | HADHA and EHHADH and ECI1 and ECI2 | 9920399, 10407780, 7923814, 9568246
3-hydroxyacyl-CoA dehydrogenase ((3S)-3-hydroxydodec-cis-6-enoyl-CoA) | (3S)-3-hydroxydodec-cis-6-enoyl-CoA + NAD+ -> 3-oxolaur-6-cis-enoyl-CoA + H+ + NADH | peroxisome | 1.1.1.35, 1.1.1.211 | ACAA1 and EHHADH and HSD17B4 | -
acetyl-CoA C-acyltransferase (3-oxolaur-6-cis-enoyl-CoA) | 3-oxolaur-6-cis-enoyl-CoA + CoA -> 4-cis-decenoyl-CoA + acetyl-CoA | peroxisome | 2.3.1.16 | ACAA1 and MYO5B | 7923814, 9920399, 10407780, 9568246
acyl-CoA oxidase (4-cis-decenoyl-CoA) | 4-cis-decenoyl-CoA -> 2 H+ + 2-trans-4-cis-decadienoyl-CoA | peroxisome | 1.3.3.6 | ACOX3 or ACOX1 | 8973539, 10407780, 11356167
Delta(3)-Delta(2)-enoyl-CoA isomerase ((2E)-decenoyl-CoA) | (2E)-decenoyl-CoA <-> trans-3-decenoyl-CoA | peroxisome | 5.3.3.8 | HADHA and EHHADH and ECI1 and ECI2 | -

Genes: ACOX3, ACOX1, HADHA, EHHADH, ECI1, ECI2, ACAA1, HSD17B4, MYO5B, SCP2

Subsystem: Beta oxidation of di-unsaturated fatty acids (n-6) (peroxisomal)